Thiamine metabolism in Chlamydia trachomatis L2b/Ams2
Subsystem of Path2Models BMID000000142821, a genome-scale metabolic model of Chlamydia trachomatis L2b/Ams2. It holds 3 reactions and 5 genes.
The model assigns no subsystems; reactions are grouped by the KEGG pathway of their KEGG reaction, so a group may be only a fragment of its pathway. Arrows are two-way because the pipeline did not curate directions.

- L-cysteine zwitterion + [Enzyme]-cysteine <-> L-alanine zwitterion + [Enzyme]-S-sulfanylcysteine in the intracellular. L-cysteine:[ThiI] sulfurtransferase (EC 2.8.1.7), encoded by L2BAMS2_00263 or L2BAMS2_00726 or L2BAMS2_00761.
- H(+) + pyruvate + D-glyceraldehyde 3-phosphate <-> CO(2) + 1-deoxy-D-xylulose 5-phosphate(2-) in the intracellular. 1-Deoxy-D-xylulose-5-phosphate pyruvate-lyase (carboxylating) (EC 2.2.1.7), encoded by L2BAMS2_00341 or MetaCyc_GJU4_350_MONOMER.
- 2-(2-carboxy-4-methylthiazol-5-yl)ethyl phosphate <-> (R,Z)- 2-(2-carboxy-4-methylthiazol-5(2H)-ylidene)ethyl phosphate in the intracellular. 2-(2-carboxy-4-methylthiazol-5-yl)ethyl phosphate isomerase (EC 5.3.99.10), no gene assigned.